# Cardiolipin Biosynthesis CL(18:3(9Z,12Z,15Z)/20:0/20:0/20:1(11Z)) (SMP0099864, PW100887)

Organism: Drosophila melanogaster
Category: Metabolic

## Summary
Cardiolipin (CL) is an important component of the inner mitochondrial membrane where it constitutes about 20% of the total lipid composition. It is essential for the optimal function of numerous enzymes that are involved in mitochondrial energy metabolism (Wikipedia). Cardiolipin biosynthesis occurs mainly in the mitochondria, but there also exists an alternative synthesis route for CDP-diacylglycerol that takes place in the endoplasmic reticulum. This second route may supplement this pathway. All membrane-localized enzymes are coloured dark green in the image. First, dihydroxyacetone phosphate (or glycerone phosphate) from glycolysis is used by the cytosolic enzyme glycerol-3-phosphate dehydrogenase [NAD(+)] to synthesize sn-glycerol 3-phosphate. Second, the mitochondrial outer membrane enzyme glycerol-3-phosphate acyltransferase esterifies an acyl-group to the sn-1 position of sn-glycerol 3-phosphate to form 1-acyl-sn-glycerol 3-phosphate (lysophosphatidic acid or LPA). Third, the enzyme 1-acyl-sn-glycerol-3-phosphate acyltransferase converts LPA into phosphatidic acid (PA or 1,2-diacyl-sn-glycerol 3-phosphate) by esterifying an acyl-group to the sn-2 position of the glycerol backbone. PA is then transferred to the inner mitochondrial membrane to continue cardiolipin synthesis. Fourth, magnesium-dependent phosphatidate cytidylyltransferase catalyzes the conversion of PA into CDP-diacylglycerol. Fifth, CDP-diacylglycerol--glycerol-3-phosphate 3-phosphatidyltransferase synthesizes phosphatidylglycerophosphate (PGP). Sixth, phosphatidylglycerophosphatase and protein-tyrosine phosphatase dephosphorylates PGP to form phosphatidylglycerol (PG). Last, cardiolipin synthase catalyzes the synthesis of cardiolipin by transferring a phosphatidyl group from a second CDP-diacylglycerol to PG. It requires a divalent metal cation cofactor.

## Reactions
1. NADH + Dihydroxyacetone phosphate + Hydrogen Ion => NAD + Glycerol 3-phosphate; catalysed by Glycerol-3-phosphate dehydrogenase [NAD(+)], cytoplasmic (Gpdh)
2. alpha-Linolenoyl-CoA + Glycerol 3-phosphate => Coenzyme A + LPA(18:3(9Z,12Z,15Z)/0:0); catalysed by BcDNA.GH07066 (mino)
3. Eicosanoyl-CoA + LPA(18:3(9Z,12Z,15Z)/0:0) => Coenzyme A + PA(18:3(9Z,12Z,15Z)/20:0); catalysed by 1-acyl-sn-glycerol-3-phosphate acyltransferase (Agpat1)
4. Transport: PA(18:3(9Z,12Z,15Z)/20:0) [Mitochondrial Outer Membrane] => PA(18:3(9Z,12Z,15Z)/20:0) [Mitochondrial Inner Membrane]
5. PA(18:3(9Z,12Z,15Z)/20:0) + Cytidine triphosphate => CDP-DG(18:3(9Z,12Z,15Z)/20:0) + Pyrophosphate; catalysed by Phosphatidate cytidylyltransferase (CdsA-RA); EC 2.7.7.41
6. CDP-DG(18:3(9Z,12Z,15Z)/20:0) + Glycerol 3-phosphate => Cytidine monophosphate + PGP(18:3(9Z,12Z,15Z)/20:0); catalysed by CDP-diacylglycerol--glycerol-3-phosphate 3-phosphatidyltransferase (PL D); EC 2.7.8.5
7. Water + PGP(18:3(9Z,12Z,15Z)/20:0) => PG(18:3(9Z,12Z,15Z)/20:0) + Phosphate; catalysed by Phosphatidylglycerophosphatase and protein-tyrosine phosphatase 1 (PTPMT1)
8. CDP-DG(20:0/20:1(11Z)) + PG(18:3(9Z,12Z,15Z)/20:0) => Cytidine monophosphate + CL(18:3(9Z,12Z,15Z)/20:0/20:0/20:1(11Z)); catalysed by Probable cardiolipin synthase (CMP-forming) (CLS)

## Linked pathways
Glycolysis via Dihydroxyacetone phosphate

## Proteins
Phosphatidate cytidylyltransferase (CdsA-RA, B6IDT4); BcDNA.GH07066 (mino, Q9Y137); 1-acyl-sn-glycerol-3-phosphate acyltransferase (Agpat1, Q9VYJ4); Glycerol-3-phosphate dehydrogenase [NAD(+)], cytoplasmic (Gpdh, Q9VML0); CDP-diacylglycerol--glycerol-3-phosphate 3-phosphatidyltransferase (PL D, Q9VE36); Phosphatidylglycerophosphatase and protein-tyrosine phosphatase 1 (PTPMT1, Q9VCI6); Probable cardiolipin synthase (CMP-forming) (CLS, Q9VBN4)

## Metabolites
CDP-DG(18:3(9Z,12Z,15Z)/20:0); CDP-DG(20:0/20:1(11Z)); CL(18:3(9Z,12Z,15Z)/20:0/20:0/20:1(11Z)); Coenzyme A; Cytidine monophosphate; Cytidine triphosphate; Dihydroxyacetone phosphate; Eicosanoyl-CoA; Glycerol 3-phosphate; Hydrogen Ion; LPA(18:3(9Z,12Z,15Z)/0:0); NAD; NADH; PA(18:3(9Z,12Z,15Z)/20:0); PG(18:3(9Z,12Z,15Z)/20:0); PGP(18:3(9Z,12Z,15Z)/20:0); Phosphate; Pyrophosphate; Water; alpha-Linolenoyl-CoA